One subsystem of iYALi4_balanced (jdtibochab/sensitivityAnalysis), a genome-scale metabolic model of Yarrowia lipolytica CLIB122: 10 reactions and 21 genes.

reaction | equation | compartment | EC | gene rule | PMID
1,3-beta-glucan synthase | UDPglucose [cytosol] -> 1 3 beta D Glucan [en] + H+ [cytosol] + UDP [cytosol] | several | - | YALI0C01411g or YALI0E21021g | -
(1-6)-beta-glucan synthase | UDPglucose [cytosol] -> H+ [cytosol] + UDP [cytosol] + 1 6 beta D Glucan [en] | several | - | YALI0C14190g | -
alpha,alpha-trehalose-phosphate synthase (UDP-forming) | UDPglucose + D-Glucose 6-phosphate -> H+ + UDP + Alpha,alpha'-Trehalose 6-phosphate | cytosol | - | YALI0D14476g and YALI0E14685g and YALI0E31086g | -
trehalose-phosphatase | H2O + Alpha,alpha'-Trehalose 6-phosphate -> Phosphate + Trehalose | cytosol | - | YALI0D14476g | -
alpha,alpha-trehalase | H2O + Trehalose -> 2 D-Glucose | cytosol | - | YALI0D15598g | -
exo-1,3-beta-glucan glucohydrase | H2O + 1 3 beta D Glucan -> D-Glucose | extracellular space | - | YALI0F05390g or YALI0B03564g or YALI0A07142g or YALI0C12056g or YALI0B17996g or YALI0E34155g | -
glycogen (starch) synthase | UDPglucose -> H+ + UDP + Glycogen | cytosol | - | (YALI0C21065g and YALI0F18502g) or (YALI0F08723g and YALI0F18502g) | -
glucan 1,4-alpha-glucosidase | H2O + Glycogen -> D-Glucose | cytosol | - | YALI0A19074g | -
glycogen phosphorylase | Phosphate + Glycogen -> D-Glucose 1-phosphate | cytosol | - | YALI0F04169g | -
cellobiose glucohydrolase | H2O + Cellobiose -> 2 D-Glucose | cytosol | - | YALI0F01672g or YALI0D18381g or YALI0B14289g | -

Genes: YALI0C01411g, YALI0E21021g, YALI0C14190g, YALI0D15598g, YALI0D14476g, YALI0E14685g, YALI0E31086g, YALI0F05390g, YALI0B03564g, YALI0A07142g, YALI0C12056g, YALI0B17996g, YALI0E34155g, YALI0A19074g, YALI0C21065g, YALI0F18502g, YALI0F08723g, YALI0F04169g, YALI0F01672g, YALI0D18381g, YALI0B14289g

Subsystem: Starch and sucrose metabolism